De Novo Triacylglycerol Biosynthesis TG(i-19:0/i-24:0/i-13:0) (SMP0107295, PW108336)

Organism: Rattus norvegicus
Category: Metabolic

Description:
A triglyceride (TG, triacylglycerol, TAG, or triacylglyceride) is an ester derived from glycerol and three fatty acids. Triglycerides are the main constituents of body fat in humans and other animals, as well as vegetable fat. They are also present in the blood to enable the bidirectional transference of adipose fat and blood glucose from the liver, and are a major component of human skin oils (Wikipedia). De novo biosynthesis of triglycerides is also known as the phosphatidic acid pathway, and it is mainly associated with the liver and adipose tissue. All membrane-localized enzymes are coloured dark green in the image. First, dihydroxyacetone phosphate (or glycerone phosphate) from glycolysis is used by the cytosolic enzyme glycerol-3-phosphate dehydrogenase [NAD(+)] to synthesize sn-glycerol 3-phosphate. Second, the mitochondrial outer membrane enzyme glycerol-3-phosphate acyltransferase esterifies an acyl-group to the sn-1 position of sn-glycerol 3-phosphate to form 1-acyl-sn-glycerol 3-phosphate (lysophosphatidic acid or LPA). The next three steps are localized to the endoplasmic reticulum membrane. The enzyme 1-acyl-sn-glycerol-3-phosphate acyltransferase converts LPA into phosphatidic acid (1,2-diacyl-sn-glycerol 3-phosphate) by esterifying an acyl-group to the sn-2 position of the glycerol backbone. Next, magnesium-dependent phosphatidate phosphatase catalyzes the conversion of phosphatidic acid into diacylglycerol. Last, the enzyme diacylglycerol O-acyltransferase synthesizes triacylglycerol from diacylglycerol and a fatty acyl-CoA.

Reactions and transport:
1. NADH + Dihydroxyacetone phosphate + Hydrogen Ion => NAD + Glycerol 3-phosphate; catalyst: Glycerol-3-phosphate dehydrogenase [NAD(+)], cytoplasmic (Gpd1l)
2. Isononadecanoyl-CoA + Glycerol 3-phosphate => Coenzyme A + LPA(i-19:0/0:0); catalyst: Glycerol-3-phosphate acyltransferase 2, mitochondrial (Gpat2)
3. Transport: LPA(i-19:0/0:0) [Mitochondrial Outer Membrane] => LPA(i-19:0/0:0) [Endoplasmic Reticulum Membrane]
4. Isotetracosanoyl-CoA + LPA(i-19:0/0:0) => Coenzyme A + PA(i-19:0/i-24:0); catalyst: 1-acylglycerol-3-phosphate O-acyltransferase 1
5. Water + PA(i-19:0/i-24:0) => DG(i-19:0/i-24:0/0:0) + Phosphate; catalyst: Lipin 2
6. DG(i-19:0/i-24:0/0:0) + Isotridecanoyl-CoA => Coenzyme A + TG(i-19:0/i-24:0/i-13:0); catalyst: Diacylglycerol O-acyltransferase (Dgat1)

Linked pathways:
Glycolysis via Dihydroxyacetone phosphate

Proteins:
Glycerol-3-phosphate dehydrogenase [NAD(+)] (Gpd1l, D3ZAP9); Glycerol-3-phosphate acyltransferase 2, mitochondrial (Gpat2, D3ZI76); 1-acylglycerol-3-phosphate O-acyltransferase 1; Lipin 2; Diacylglycerol O-acyltransferase 1 (Dgat1, Q9ERM3)

Metabolites:
Coenzyme A; DG(i-19:0/i-24:0/0:0); Dihydroxyacetone phosphate; Glycerol 3-phosphate; Hydrogen Ion; Isononadecanoyl-CoA; Isotetracosanoyl-CoA; Isotridecanoyl-CoA; LPA(i-19:0/0:0); NAD; NADH; PA(i-19:0/i-24:0); Phosphate; TG(i-19:0/i-24:0/i-13:0); Water